Glycine, serine, alanine, and threonine metabolism in Staphylococcus aureus M0719
Subsystem of AGORA2 Staphylococcus aureus M0719, a genome-scale metabolic model of Staphylococcus aureus M0719, version 2.01. It holds 22 reactions and 23 genes.

- L-aspartate + ATP -> 4-Phospho-L-aspartate + ADP in the cytosol. aspartate kinase, irreversible, encoded by 1158694.3.1974.peg or 1158694.3.2039.peg.
- L-Aspartate 4-semialdehyde + NADP+ + phosphate <-> 4-Phospho-L-aspartate + H+ + NADPH in the cytosol. aspartate-semialdehyde dehydrogenase (EC 1.2.1.11), encoded by 1158694.3.2040_2.peg.
- Choline + NAD+ -> betaine aldehyde + H+ + NADH in the cytosol. choline dehydrogenase (EC 1.1.1.-, 1.1.1.1), encoded by U3A_RS06890.
- betaine aldehyde + H2O + NAD+ -> glycine betaine + 2 H+ + NADH in the cytosol. betaine-aldehyde dehydrogenase (EC 1.2.1.8), encoded by U3A_RS06895.
- betaine aldehyde + H2O + NADP+ -> glycine betaine + 2 H+ + NADPH in the cytosol. betaine-aldehyde dehydrogenase (EC 1.2.1.8), encoded by U3A_RS06895.
- H+ + 3-hydroxypyruvate + NADH <-> D-glycerate + NAD+ in the cytosol. glycerate dehydrogenase (EC 1.1.1.29), encoded by U3A_RS11870 or U3A_RS05390.
- H+ + 3-hydroxypyruvate + NADPH <-> D-glycerate + NADP+ in the cytosol. Glycerate dehydrogenase (NADP) (EC 1.1.1.79, 1.1.1.81), encoded by U3A_RS05390 or U3A_RS11870.
- L-homoserine + NAD+ <-> L-Aspartate 4-semialdehyde + H+ + NADH in the cytosol. homoserine dehydrogenase (NADH) (EC 1.1.1.3), encoded by 1158694.3.1975.peg.
- L-homoserine + NADP+ <-> L-Aspartate 4-semialdehyde + H+ + NADPH in the cytosol. homoserine dehydrogenase (NADPH) (EC 1.1.1.3), encoded by 1158694.3.1975.peg.
- ATP + L-homoserine -> ADP + H+ + O-phosphonato-L-homoserine(2-) in the cytosol. homoserine kinase (EC 2.7.1.39), encoded by 1158694.3.1977_6.peg.
- H2O + O-phosphonato-L-homoserine(2-) -> phosphate + L-threonine in the cytosol. Threonine Synthase (EC 4.2.3.1), encoded by 1158694.3.1976.peg.
- L-threonine -> Acetaldehyde + Glycine in the cytosol. Threonine aldolase, encoded by 1158694.3.1963.peg.
- Glycine + H+ + Lipoylprotein -> S-Aminomethyldihydrolipoylprotein + CO2 in the cytosol. glycine-cleavage complex (EC 1.4.4.2), encoded by U3A_RS15385 or U3A_RS15390.
- S-Aminomethyldihydrolipoylprotein + 5,6,7,8-Tetrahydrofolate -> Dihydrolipolprotein + 5,10-Methylenetetrahydrofolate + Ammonium in the cytosol. glycine cleavage complex (EC 2.1.2.10), encoded by U3A_RS15395 and U3A_RS11370.
- Dihydrolipolprotein + NAD+ -> H+ + Lipoylprotein + NADH in the cytosol. glycine-cleavage complex (EC 1.8.1.4), encoded by (U3A_RS11370 and unknown gene) or (U3A_RS15385 and U3A_RS11370 and U3A_RS15390).
- L-serine + 5,6,7,8-Tetrahydrofolate <-> Glycine + H2O + 5,10-Methylenetetrahydrofolate in the cytosol. Glycine Hydroxymethyltransferase, Reversible (EC 2.1.2.1), encoded by 1158694.3.51.peg.
- Acetyl-CoA + Glycine -> L-2-amino-3-oxobutanoic acid + CoA in the cytosol. glycine C-acetyltransferase irreversible, encoded by 1158694.3.1161_4.peg.
- NAD+ + L-threonine -> L-2-amino-3-oxobutanoic acid + H+ + NADH in the cytosol. L-threonine dehydrogenase (EC 1.1.1.103), encoded by 1158694.3.1164.peg.
- L-threonine -> 2-Oxobutanoate + Ammonium in the cytosol. L-Threonine Deaminase (EC 4.3.1.19), encoded by 1158694.3.2083_2.peg or 1158694.3.2749_3.peg.
- 3-Phospho-D-glycerate + NAD+ <-> 3-phosphonatooxypyruvate(3-) + H+ + NADH in the cytosol. 3-Phospho-D-glycerateNAD+ 2-oxidoreductase (EC 1.1.1.95), encoded by U3A_RS16265.
- 3-phosphonatooxypyruvate(3-) + L-glutamate -> 2-Oxoglutarate + O-Phospho-L-serine in the cytosol. Phosphoserine Transaminase (EC 2.6.1.52), encoded by 1158694.3.2410_3.peg.
- H2O + O-Phospho-L-serine -> phosphate + L-serine in the cytosol. Phosphoserine Phosphatase (L-Serine) (EC 3.1.3.3), encoded by 1158694.3.2412_4.peg.

Genes: 1158694.3.2040_2.peg, 1158694.3.1974.peg, 1158694.3.2039.peg, U3A_RS06895, U3A_RS06890, U3A_RS15385, U3A_RS15390, U3A_RS15395, U3A_RS11370, 1158694.3.51.peg, 1158694.3.1161_4.peg, U3A_RS11870, U3A_RS05390, 1158694.3.1975.peg, 1158694.3.1977_6.peg, U3A_RS16265, 1158694.3.2410_3.peg, 1158694.3.2412_4.peg, 1158694.3.1963.peg, 1158694.3.1164.peg, 1158694.3.2083_2.peg, 1158694.3.2749_3.peg, 1158694.3.1976.peg